Cysteine and methionine metabolism in an organism or community that the file does not name
Subsystem of HOT1A3_DRAM_gapfill_model_SEED_model (wosnat/HOT1A3-model), a genome-scale metabolic model of an organism or community that the file does not name. It holds 24 reactions and 21 genes.
The model file names no subsystems; reactions are grouped by the subsystem or pathway that their identifiers have in BiGG, VMH, KEGG or MetaCyc, so a group may be only a fragment of its pathway.

- Acetyl-CoA + L-Serine -> CoA + O-Acetyl-L-serine in the cytosol_0. acetyl CoA L serine O acetyltransferase (EC 2.3.1.30), encoded by ACZ81_RS00810 or ACZ81_RS13555.
- H2S + O-Acetyl-L-serine -> Acetate + L-Cysteine in the cytosol_0. O3 acetyl L serine hydrogen sulfide 2 amino 2 carboxyethyltransferase (EC 2.5.1.47, 2.5.1.65), encoded by ACZ81_RS10910.
- H2O + L-Cysteine -> NH3 + Pyruvate + H+ + H2S in the cytosol_0. L Cysteine hydrogen sulfide lyase deaminating pyruvate forming (EC 4.1.99.1, 4.4.1.1, 4.4.1.28), encoded by ACZ81_RS10510 or ACZ81_RS15535.
- Sulfite + Mercaptopyruvate <-> Pyruvate + H2S2O3 in the cytosol_0. 3-Mercaptopyruvate:cyanide sulfurtransferase (EC 2.8.1.2), encoded by ACZ81_RS10460.
- H2O + L-Cystine <-> NH3 + Pyruvate + Thiocysteine in the cytosol_0. L Cystine L Cysteine lyase deaminating (EC 4.4.1.1, 4.4.1.8), encoded by ACZ81_RS10510 or ACZ81_RS15535.
- H2S2O3 + O-Acetyl-L-homoserine + trdrd -> Acetate + H+ + Sulfite + Homocysteine + trdox in the cytosol_0. O acetyl L homoserine acetate lyase L homocysteine forming, encoded by ACZ81_RS11050.
- Homocysteine + 5-Methyltetrahydropteroyltri-L-glutamate <-> L-Methionine + Tetrahydropteroyltri-L-glutamate in the cytosol_0. 5 Methyltetrahydropteroyltri L glutamate L homocysteine S methyltransferase (EC 2.1.1.14), encoded by ACZ81_RS11435.
- H2O + ATP + L-Methionine -> Phosphate + PPi + S-Adenosyl-L-methionine + H+ in the cytosol_0. ATP L methionine S adenosyltransferase (EC 2.5.1.6), encoded by ACZ81_RS03930.
- H2O + L-Methionine + trdox <-> L-Methionine S-oxide + trdrd in the cytosol_0. L-methionine:oxidized-thioredoxin S-oxidoreductase (EC 1.8.4.13, 1.8.4.14), encoded by ACZ81_RS10190.
- Homocysteine + 5-Methyltetrahydrofolate <-> L-Methionine + Tetrahydrofolate in the cytosol_0. 5-Methyltetrahydrofolate:L-homocysteine S-methyltransferase (EC 2.1.1.13), encoded by ACZ81_RS05310 or ACZ81_RS05315.
- H2O + S-Adenosyl-homocysteine <-> Homocysteine + Adenosine in the cytosol_0. S-Adenosyl-L-homocysteine hydrolase (EC 3.3.1.1), encoded by ACZ81_RS15875.
- H+ + H2S + phosphoserine -> Phosphate + L-Cysteine in the cytosol_0. O phospho L serine hydrogen sulfide 2 amino 2 carboxyethyltransferase (EC 2.5.1.65), encoded by ACZ81_RS10910.
- 2-Oxoglutarate + L-Cysteine <-> Mercaptopyruvate + 2-Aminoglutaric acid in the cytosol_0. L-Cysteine:2-oxoglutarate aminotransferase (EC 2.6.1.1), encoded by ACZ81_RS11065.
- 2-Oxoglutarate + L-Cysteine <-> D-Glutamate + Mercaptopyruvate in the cytosol_0. L-cysteine:2-oxoglutarate aminotransferase (EC 2.6.1.1), encoded by ACZ81_RS11065.
- H2S + O-Acetyl-L-homoserine -> Acetate + Homocysteine in the cytosol_0. O acetyl L homoserine hydrogen sulfide S 3 amino 3 carboxypropyltransferase (EC 2.5.1.49, 4.2.99.10), encoded by ACZ81_RS11050.
- H2O + 5-Methylthioadenosine <-> Adenine + 5-Methylthio-D-ribose in the cytosol_0. Methylthioadenosine methylthioribohydrolase (EC 3.2.2.16, 3.2.2.9), encoded by ACZ81_RS18800 or ACZ81_RS15365 or ACZ81_RS11780.
- H2O + S-Adenosyl-homocysteine <-> Adenine + S-Ribosylhomocysteine in the cytosol_0. S-Adenosyl-L-homocysteine homocysteinylribohydrolase (EC 3.2.2.9), encoded by ACZ81_RS15365 or ACZ81_RS11780 or ACZ81_RS18800.
- 2-Oxoglutarate + 3-Sulfinoalanine <-> L-Glutamate + 3-Sulfinopyruvate in the cytosol_0. 3-Sulfino-L-alanine:2-oxoglutarate aminotransferase (EC 2.6.1.1), encoded by ACZ81_RS11065.
- 2-Oxoglutarate + L-Cysteate <-> L-Glutamate + 3-Sulfopyruvate in the cytosol_0. L-Cysteate:2-oxoglutarate aminotransferase (EC 2.6.1.1), encoded by ACZ81_RS11065.
- NAD + (2R)-3-Sulfolactate <-> NADH + H+ + 3-Sulfopyruvate in the cytosol_0. 2 hydroxyacid NAD plus oxidoreductase (EC 1.1.1.272, 1.1.1.337), encoded by ACZ81_RS16730.
- Acetyl-CoA + L-Homoserine -> CoA + O-Acetyl-L-homoserine in the cytosol_0. Acetyl-CoA:L-homoserine O-acetyltransferase (EC 2.3.1.31), encoded by ACZ81_RS05305 or ACZ81_RS07015.
- L-Serine <-> H2O + Dehydroalanine in the cytosol_0. L-Serine hydro-lyase (deaminating) (EC 4.3.1.17), encoded by ACZ81_RS10115.
- Succinyl-CoA + L-Homoserine -> CoA + O-Succinyl-L-homoserine in the cytosol_0. Succinyl-CoA:L-homoserine O-succinyltransferase (EC 2.3.1.46), encoded by ACZ81_RS05305 or ACZ81_RS07015.
- H2O + (2R)-2-azaniumyl-4-{[(2R)-2-azaniumyl-2-carboxylatoethyl]sulfanyl}butanoate -> NH3 + Pyruvate + Homocysteine in the cytosol_0. L cystathionine L homocysteine lyase deaminating pyruvate forming (EC 4.4.1.8), encoded by ACZ81_RS15535 or ACZ81_RS10510.

Genes: ACZ81_RS00810, ACZ81_RS13555, ACZ81_RS18800, ACZ81_RS15365, ACZ81_RS11780, ACZ81_RS10910, ACZ81_RS11065, ACZ81_RS11050, ACZ81_RS11435, ACZ81_RS10510, ACZ81_RS15535, ACZ81_RS03930, ACZ81_RS10460, ACZ81_RS10190, ACZ81_RS05305, ACZ81_RS07015, ACZ81_RS05310, ACZ81_RS05315, ACZ81_RS10115, ACZ81_RS15875, ACZ81_RS16730